AGORA2 Bacillus cereus AH820: Vitamin A metabolism
Organism: Bacillus cereus AH820
4 reactions and 12 genes.

- NAD+ + All-trans-Retinol ⇌ H+ + NADH + All-trans-Retinal in the cytosol. Retinol Dehydrogenase (All-Trans) (EC 1.1.1.1, 1.1.1.105), encoded by BCAH820_RS22150 or WP_001158518.1 or WP_000644533.1 or BCAH820_RS11510 or WP_000021735.1 or BCAH820_RS13335 or WP_000645283.1 or WP_041185108.1 or WP_000437345.1.
- All-trans-Retinol ⇌ 11-cis-retinol in the cytosol. Retinol Isomerase (11-Cis) (EC 5.2.1.7), encoded by WP_001231037.1.
- Palmitoyl-CoA (n-C16:0CoA) + 11-cis-retinol ⇌ 11-Cis-Retinyl-Palmitate + CoA in the cytosol. Long-Chain-Alcohol O-Fatty-Acyltransferase (EC 2.3.1.75, 2.3.1.76, 2.3.1.135), encoded by WP_000067215.1 or BCAH820_RS27250.
- Acyl coenzyme A + All-trans-Retinol ⇌ Retinyl Ester + CoA + H+ in the cytosol. Acyl-CoA:retinol O-acyltransferase, encoded by WP_000067215.1 or BCAH820_RS27250.